One subsystem of Nocardioides sp. T5 (Dengtongchu/Genome-metabolic-model), a genome-scale metabolic model of Nocardioides sp. T5: 5 reactions and 6 genes.
The model file names no subsystems; reactions are grouped by the subsystem or pathway that their identifiers have in BiGG, VMH, KEGG or MetaCyc, so a group may be only a fragment of its pathway.

reaction | equation | compartment | EC | gene rule | PMID
Deamino-NAD+ nucleotidohydrolase | Deamino-NAD+ + H2O → AMP + 2 H+ + Nicotinate D-ribonucleotide | cytosol | 3.6.1.22, 3.6.1.9 | XPB93347_1 or XPB96559_1 | -
5'-nucleotidase | H2O + Nicotinate D-ribonucleotide → Nicotinate D-ribonucleoside + Phosphate | cytosol | 3.1.3.-, 3.1.3.5 | XPB93329_1 | -
Nicotinate-mononucleotide adenylyltransferase | ATP + Deamino-NAD+ + L-Glutamine + H2O → AMP + L-Glutamate + H+ + Nicotinamide adenine dinucleotide + Diphosphate | cytosol | 6.3.5.1 | XPB93619_1 or XPB96068_1 | -
Nicotinamide ribonucleotide phosphohydrolase | H2O + NMN → Phosphate + N Ribosylnicotinamide | cytosol | 3.1.3.-, 3.1.3.5 | XPB93329_1 | -
Purine nucleoside phosphorylase | Phosphate + N Ribosylnicotinamide ⇌ H+ + Nicotinamide + Alpha-D-Ribose 1-phosphate | cytosol | 2.4.2.1 | XPB95672_1 | -

Genes: XPB93347_1, XPB96559_1, XPB93619_1, XPB96068_1, XPB93329_1, XPB95672_1

Subsystem: NAD Metabolism